methylaspartate cycle in an organism or community that the file does not name
Subsystem of A_muciniphila_BAA835 (cumbof/muODE), a genome-scale metabolic model of an organism or community that the file does not name. It holds 32 reactions and 13 genes.

reaction | equation | compartment | EC | gene rule | PMID
rxn00182_c0: L-Glutamate:NAD+ oxidoreductase (deaminating) | H2O + NAD + L-Glutamate <-> H+ + NH3 + NADH + 2-Oxoglutarate | cytosol | 1.4.1.3 | NC_010655_1_2061 | -
rxn00248_c0: (S)-malate:NAD+ oxidoreductase | NAD + L-Malate <-> H+ + NADH + Oxaloacetate | cytosol | 1.1.1.37 | NC_010655_1_1437 | -
rxn00256_c0: acetyl-CoA:oxaloacetate C-acetyltransferase (thioester-hydrolysing) | H2O + Acetyl-CoA + Oxaloacetate -> H+ + CoA + Citrate | cytosol | 2.3.3.3, 2.3.3.16, 2.3.3.1 | NC_010655_1_1575 | -
rxn00973_c0: citrate hydroxymutase | Citrate <-> Isocitrate | cytosol | 4.2.1.3 | NC_010655_1_907 | -
rxn00198_c0: Isocitrate:NADP+ oxidoreductase (decarboxylating) | NADP + Isocitrate -> CO2 + NADPH + 2-Oxoglutarate | cytosol | 1.1.1.42 | NC_010655_1_1891 | -
rxn01387_c0: Isocitrate:NADP+ oxidoreductase (decarboxylating) | NADP + Isocitrate <-> H+ + NADPH + Oxalosuccinate | cytosol | 1.1.1.42 | NC_010655_1_1891 | -
rxn00199_c0: oxalosuccinate carboxy-lyase (2-oxoglutarate-forming) | H+ + Oxalosuccinate -> CO2 + 2-Oxoglutarate | cytosol | 1.1.1.42 | NC_010655_1_1891 | -
rxn15278_c0: Isocitrate:NADP+ oxidoreductase | NADP + D-threo-Isocitric acid <-> H+ + NADPH + Oxalosuccinate | cytosol | 1.1.1.42 | NC_010655_1_1891 | -
rxn15279_c0: Isocitrate:NADP+ oxidoreductase | NADP + D-erythro-Isocitric acid <-> H+ + NADPH + Oxalosuccinate | cytosol | 1.1.1.42 | NC_010655_1_1891 | -
rxn01388_c0: isocitrate hydro-lyase (cis-aconitate-forming) | Isocitrate <-> H2O + cis-Aconitate | cytosol | 4.2.1.3 | NC_010655_1_907 | -
rxn00974_c0: citrate hydro-lyase (cis-aconitate-forming) | Citrate <-> H2O + cis-Aconitate | cytosol | 4.2.1.3 | NC_010655_1_907 | -
rxn15280_c0: isocitrate hydro-lyase (cis-aconitate-forming) | D-threo-Isocitric acid <-> H2O + cis-Aconitate | cytosol | 4.2.1.3 | NC_010655_1_907 | -
rxn15281_c0: isocitrate hydro-lyase (cis-aconitate-forming) | D-erythro-Isocitric acid <-> H2O + cis-Aconitate | cytosol | 4.2.1.3 | NC_010655_1_907 | -
rxn15171_c0: citrate hydroxymutase | Citrate <-> D-threo-Isocitric acid | cytosol | 4.2.1.3 | NC_010655_1_907 | -
rxn15022_c0: Isocitrate:NADP+ oxidoreductase (decarboxylating) | NADP + D-threo-Isocitric acid -> CO2 + NADPH + 2-Oxoglutarate | cytosol | 1.1.1.42 | NC_010655_1_1891 | -
rxn15172_c0: citrate hydroxymutase | Citrate <-> D-erythro-Isocitric acid | cytosol | 4.2.1.3 | NC_010655_1_907 | -
rxn15023_c0: Isocitrate:NADP+ oxidoreductase (decarboxylating) | NADP + D-erythro-Isocitric acid -> CO2 + NADPH + 2-Oxoglutarate | cytosol | 1.1.1.42 | NC_010655_1_1891 | -
rxn00602_c0: (R)-Methylmalonyl-CoA CoA-carbonylmutase | L-methylmalonyl-CoA <-> Succinyl-CoA | cytosol | 5.4.99.2 | NC_010655_1_1991 and NC_010655_1_1992 | -
rxn00285_c0: Succinate:CoA ligase (ADP-forming) | ATP + CoA + Succinate <-> Phosphate + ADP + Succinyl-CoA | cytosol | 6.2.1.5 | NC_010655_1_1721 and NC_010655_1_1722 | -
rxn00799_c0: (S)-malate hydro-lyase (fumarate-forming) | L-Malate <-> H2O + Fumarate | cytosol | 4.2.1.2 | NC_010655_1_2154 | -
rxn08527_c0: fumarate reductase | Fumarate + Menaquinol 8 -> Succinate + Menaquinone 8 | cytosol | 1.3.5.1 | NC_010655_1_1083 or NC_010655_1_987 | -
rxn09272_c0: fumarate reductase complex (i.e. FRD, involved in anaerobic respiration, repressed in aerobic respiration) | Succinate + Ubiquinone-8 -> Fumarate + Ubiquinol-8 | cytosol | 1.3.5.1 | NC_010655_1_1083 or NC_010655_1_987 | -
rxn08528_c0: fumarate reductase | Fumarate + 2-Demethylmenaquinol 8 -> Succinate + 2-Demethylmenaquinone 8 | cytosol | 1.3.5.1 | NC_010655_1_1083 or NC_010655_1_987 | -
rxn09417_c0: Succinic dehydrogenase | Succinate + Ubiquinone-6 -> Fumarate + Ubiquinol-6 | cytosol | 1.3.5.1 | NC_010655_1_1083 or NC_010655_1_987 | -
rxn10619_c0: fumarate reductase | Fumarate + Menaquinol6 -> Succinate + Menaquinone6 | cytosol | 1.3.5.1 | NC_010655_1_1083 or NC_010655_1_987 | -
rxn13706_c0: succinate dehydrogenase (menaquinol 7:0 proton) | Fumarate [cytosol] + mql7 [extracellular space] <-> Succinate [cytosol] + Menaquinone 7 [extracellular space] | several | 1.3.5.1 | NC_010655_1_1083 or NC_010655_1_987 | -
rxn13707_c0: succinate dehydrogenase (methylmenaquinol 7: 0proton) | Fumarate [cytosol] + methymenaquinol 7 [extracellular space] -> Succinate [cytosol] + methylmenaquinone 7 [extracellular space] | several | 1.3.5.1 | NC_010655_1_1083 or NC_010655_1_987 | -
rxn01355_c0: Propanoyl-CoA:carbon-dioxide ligase (ADP-forming) | ATP + H2CO3 + Propionyl-CoA -> Phosphate + H+ + ADP + D-methylmalonyl-CoA | cytosol | 6.4.1.3 | NC_010655_1_202 | -
rxn01996_c0: Methylmalonyl-CoA epimerase | L-methylmalonyl-CoA <-> D-methylmalonyl-CoA | cytosol | 5.1.99.1 | - | -
rxn01731_c0: Itaconate:CoA ligase (ADP-forming) | H+ + ATP + CoA + Itaconate <-> Phosphate + ADP + Itaconyl-CoA | cytosol | 6.2.1.5 | NC_010655_1_1721 and NC_010655_1_1722 | -
rxn02459_c0: 3-(3,5-Diiodo-4-hydroxyphenyl)lactate:NAD+ oxidoreductase | NAD + 3-(3,5-Diiodo-4-hydroxyphenyl)lactate <-> H+ + NADH + 3,5-Diiodo-4-hydroxyphenylpyruvate | cytosol | 1.1.1.37 | NC_010655_1_1437 | -
rxn14157_c0: butanoyl-CoA:carbon-dioxide ligase (ADP-forming) | 4 H+ + ATP + H2CO3 + Butyryl-CoA -> Phosphate + ADP + Ethylmalonyl-CoA | cytosol | 6.4.1.3 | NC_010655_1_202 | -

Genes: NC_010655_1_2061, NC_010655_1_1891, NC_010655_1_1437, NC_010655_1_1575, NC_010655_1_1721, NC_010655_1_1722, NC_010655_1_1991, NC_010655_1_1992, NC_010655_1_2154, NC_010655_1_907, NC_010655_1_202, NC_010655_1_1083, NC_010655_1_987